Model Exported from COBRA Toolbox (emilpaulitz/PCM): TCA cycle variation III (eukaryotic)
Organism: an organism or community that the file does not name
6 reactions and 8 genes.

reaction | equation | compartment | EC | gene rule | PMID
ISOCITRATE-DEHYDROGENASE-NAD+-RXN:Isocitrate dehydrogenase (NAD+) | THREO-DS-ISO-CITRATE + NAD => CARBON-DIOXIDE + NADH + 2-KETOGLUTARATE | dark_Mitochondrion | 1.1.1.41 | COBRAProtein495 [SOLYC08G077920.2] or COBRAProtein496 [SOLYC08G077930.2] or COBRAProtein987 [SOLYC10G074500.1] or COBRAProtein986 [SOLYC02G082860.2] | -
2OXOGLUTARATEDEH-RXN:NIL | CO-A + 2-KETOGLUTARATE + NAD => CARBON-DIOXIDE + NADH + SUC-COA | dark_Mitochondrion | - | COBRAProtein66 [SOLYC04G011350.2] | -
SUCCCOASYN-RXN:Succinate--CoA ligase (ADP-forming) | 0.8 ADP + Pi + 0.2 aADP + SUC-COA => 0.1 aATP + 0.1 H+ + 0.9 ATP + CO-A + Succinate | dark_Mitochondrion | 6.2.1.5 | COBRAProtein895 [SOLYC02G005350.2] or COBRAProtein894 [SOLYC01G007910.2] or COBRAProtein896 [SOLYC06G083790.2] | -
ISOCITRATE-DEHYDROGENASE-NAD+-RXN:Isocitrate dehydrogenase (NAD+) | THREO-DS-ISO-CITRATE + NAD => CARBON-DIOXIDE + NADH + 2-KETOGLUTARATE | light_Mitochondrion | 1.1.1.41 | COBRAProtein495 [SOLYC08G077920.2] or COBRAProtein496 [SOLYC08G077930.2] or COBRAProtein987 [SOLYC10G074500.1] or COBRAProtein986 [SOLYC02G082860.2] | -
2OXOGLUTARATEDEH-RXN:NIL | CO-A + 2-KETOGLUTARATE + NAD => CARBON-DIOXIDE + NADH + SUC-COA | light_Mitochondrion | - | COBRAProtein66 [SOLYC04G011350.2] | -
SUCCCOASYN-RXN:Succinate--CoA ligase (ADP-forming) | 0.8 ADP + Pi + 0.2 aADP + SUC-COA => 0.1 aATP + 0.1 H+ + 0.9 ATP + CO-A + Succinate | light_Mitochondrion | 6.2.1.5 | COBRAProtein895 [SOLYC02G005350.2] or COBRAProtein894 [SOLYC01G007910.2] or COBRAProtein896 [SOLYC06G083790.2] | -